One subsystem of Path2Models BMID000000141916, a genome-scale metabolic model of Neisseria meningitidis serogroup A / serotype 4A (strain Z2491): 4 reactions and 2 genes.
The model assigns no subsystems; reactions are grouped by the KEGG pathway of their KEGG reaction, so a group may be only a fragment of its pathway. Arrows are two-way because the pipeline did not curate directions.

1. protein N6-(octanoyl)lysine:sulfur sulfurtransferase, EC 2.8.1.8
   2 5'-deoxyadenosine + 2 L-methionine zwitterion + a [lipoyl-carrier protein] N6-lipoyl-L-lysine <=> 2 S-adenosyl-L-methionine + Protein N6-(octanoyl)lysine + 2 a sulfur acceptor  (intracellular)
   Genes: NMA1378

2. octanoyl-[acp]:protein N6-octanoyltransferase, EC 2.3.1.181
   apoprotein + octanoyl-[acyl-carrier protein] <=> Protein N6-(octanoyl)lysine + holo-[acyl-carrier protein]  (intracellular)
   Genes: NMA1379

3. lipoyl-[acp]:protein N6-lipoyltransferase, EC 2.3.1.181
   holo-[acyl-carrier protein] + a [lipoyl-carrier protein] N6-lipoyl-L-lysine <=> Lipoyl-[acp] + apoprotein  (intracellular)
   Genes: NMA1379

4. octanoyl-[acp]:sulfur sulfurtransferase, EC 2.8.1.8
   2 5'-deoxyadenosine + 2 L-methionine zwitterion + Lipoyl-[acp] <=> 2 S-adenosyl-L-methionine + 2 a sulfur acceptor + octanoyl-[acyl-carrier protein]  (intracellular)
   Genes: NMA1378

Genes: NMA1378, NMA1379

Subsystem: Lipoic acid metabolism